One subsystem of blankName (saracardoso/Metabolic_Models), a genome-scale metabolic model of Homo sapiens: 30 reactions and 32 genes.

1. MAR08545, EC 1.13.11.-
   arachidonate + O2 => 12(R)-HPETE  (cytosol)
   Genes: ALOX12B
   KEGG R07038; MetaNetX MNXR95778

2. MAR08546
   (13E)-11alpha-hydroxy-9,15-dioxoprost-13-enoate + H+ + NADPH <=> NADP+ + prostaglandin E1  (cytosol)
   Genes: DHRS4 or CBR1 or CBR3
   KEGG R04552; MetaNetX MNXR96490

3. MAR08547
   H2O + leukotriene C4 => glycine + leukotriene F4  (cytosol)
   Rhea 50743, 50740; MetaNetX MNXR101247 Closed in the default model.

4. MAR08552
   H2O + LTD4 <=> glycine + leukotriene E4  (cytosol)
   KEGG R05055; MetaNetX MNXR101249

5. MAR08549
   H2O + leukotriene F4 <=> glutamate + leukotriene E4  (cytosol)
   KEGG R05207; MetaNetX MNXR100135

6. MAR08550, EC 4.4.1.20
   GSH + leukotriene A4 => leukotriene C4  (endoplasmic reticulum)
   Genes: LTC4S
   Rhea 17619, 17617; KEGG R03059; MetaNetX MNXR101248 Closed in the default model.

7. MAR08548, EC 2.3.2.2
   H2O + leukotriene C4 => glutamate + LTD4  (endoplasmic reticulum)
   Genes: GGT5 or GGT1 or GGTLC2 or GGT7 or GGT2P or GGTLC1 or GGT6
   KEGG R09875; MetaNetX MNXR100134 Closed in the default model.

8. MAR08554, EC 1.14.14.1
   arachidonate + H+ + NADPH + O2 => 12-hydroxy-arachidonate + H2O + NADP+  (endoplasmic reticulum)
   Genes: CYP2F1
   MetaNetX MNXR102289

9. MAR08555, EC 1.14.14.1
   arachidonate + H+ + NADPH + O2 => 18-hydroxy-arachidonate + H2O + NADP+  (endoplasmic reticulum)
   Genes: CYP4F8
   MetaNetX MNXR102293

10. MAR08556, EC 1.14.14.1
   arachidonate + H+ + NADPH + O2 => 10-HETE + H2O + NADP+  (endoplasmic reticulum)
   Genes: CYP4F12
   MetaNetX MNXR102290

11. MAR08557, EC 1.14.99.1
   arachidonate + H+ + NADPH + 2 O2 => H2O + NADP+ + prostaglandin H2  (cytosol)
   Genes: PTGS2 or PTGS1
   MetaNetX MNXR102588 Closed in the default model.

12. MAR08558, EC 1.14.99.1
   arachidonate + H+ + NADPH + 2 O2 => H2O + NADP+ + prostaglandin H2  (endoplasmic reticulum)
   Genes: PTGS2 or PTGS1
   MetaNetX MNXR102588 Closed in the default model.

13. MAR08559, EC 5.3.99.2
   prostaglandin D2 <=> prostaglandin H2  (endoplasmic reticulum)
   Genes: PTGDS or HPGDS
   Rhea 10603, 10600; KEGG R02266; MetaNetX MNXR102533

14. MAR08560, EC 5.3.99.3
   prostaglandin E2 => prostaglandin H2  (endoplasmic reticulum)
   Genes: PTGES3 or PTGES2 or PTGES
   Rhea 12896, 12893; KEGG R02265; MetaNetX MNXR102534 Closed in the default model.

15. MAR08561
   20-OH-LTB4 + O2 => 20-COOH-LTB4 + H+ + H2O  (endoplasmic reticulum)
   MetaNetX MNXR102299 Closed in the default model.

16. Cytochrome P450 Leukotriene B4
   20-OH-LTB4 + NADPH + 1.5 O2 => 20-COOH-LTB4 + 2 H2O + NADP+  (endoplasmic reticulum)
   Evidence: PMID 11160764, 2172735, 3001504
   MetaNetX MNXR102299 Closed in the default model.

17. RE2078M
   prostaglandin E2 => H2O + prostaglandin A2  (mitochondria)
   Evidence: PMID 10200320, 234423
   Rhea 50539, 50536; MetaNetX MNXR103605 Closed in the default model.

18. Long-Chain-Fatty-Acid- Coenzyme A Ligase, EC 6.2.1.3
   6,7-dihydro-5-oxo-12-epi-LTB4 + ATP + CoA <=> 5-oxo-12(R)-hydroxy-eicosa-(8E,10E,14Z)-trienoyl-CoA + AMP + PPi  (mitochondria)
   Genes: ACSL4 or ACSL3 or ACSL1 or ACSL6 or ACSL5
   Evidence: PMID 9784915
   MetaNetX MNXR103874

19. Long-Chain-Fatty-Acid- Coenzyme A Ligase, EC 6.2.1.3
   6,7-dihydro-5-oxo-12-epi-LTB4 + ATP + CoA => 5-oxo-12(R)-hydroxy-eicosa-(8E,10E,14Z)-trienoyl-CoA + AMP + PPi  (endoplasmic reticulum)
   Genes: ACSL4 or ACSL3 or SLC27A2 or ACSL1 or ACSL6 or ACSL5
   Evidence: PMID 9784915
   MetaNetX MNXR103874 Closed in the default model.

20. Long-Chain-Fatty-Acid- Coenzyme A Ligase, EC 6.2.1.3
   6,7-dihydro-5-oxo-12-epi-LTB4 + ATP + CoA => 5-oxo-12(R)-hydroxy-eicosa-(8E,10E,14Z)-trienoyl-CoA + AMP + PPi  (peroxisome)
   Genes: ACSL4 or ACSL3 or SLC27A2 or ACSL1 or ACSL6 or ACSL5
   Evidence: PMID 9784915
   MetaNetX MNXR103874 Closed in the default model.

21. RE3421R
   prostaglandin J2 => delta-12-prostaglandin J2  (endoplasmic reticulum)
   Evidence: PMID 11786541, 8521498
   MetaNetX MNXR103894 Closed in the default model.

22. Leukotriene-B4 20-Monooxygenase, EC 1.14.13.30
   10,11-dihydro-12-epi-LTB4 + H+ + NADPH + O2 => 20-OH-10,11-dihydro-LTB4 + H2O + NADP+  (cytosol)
   Evidence: PMID 8244977, 9862787
   MetaNetX MNXR103902

23. Leukotriene-B4 20-Monooxygenase, EC 1.14.13.30
   H+ + NADPH + O2 + 10,11-dihydro-12-epi-LTB4 => 20-OH-10,11-dihydro-LTB4 + H2O + NADP+  (endoplasmic reticulum)
   Genes: CYP4F22 or CYP4F2 or CYP4F3
   Evidence: PMID 8244977, 9862787
   MetaNetX MNXR103902 Closed in the default model.

24. Long-Chain-Fatty-Acid- Coenzyme A Ligase, EC 6.2.1.3
   10,11-dihydro-12-epi-LTB4 + ATP + CoA <=> 10,11-dihydro-LTB4-CoA + AMP + PPi  (mitochondria)
   Genes: ACSL4 or ACSL3 or ACSL1 or ACSL6 or ACSL5
   Evidence: PMID 9784915
   MetaNetX MNXR103911

25. Long-Chain-Fatty-Acid- Coenzyme A Ligase, EC 6.2.1.3
   ATP + CoA + 10,11-dihydro-12-epi-LTB4 => 10,11-dihydro-LTB4-CoA + AMP + PPi  (endoplasmic reticulum)
   Genes: ACSL4 or ACSL3 or SLC27A2 or ACSL1 or ACSL6 or ACSL5
   Evidence: PMID 9784915
   MetaNetX MNXR103911 Closed in the default model.

26. Long-Chain-Fatty-Acid- Coenzyme A Ligase, EC 6.2.1.3
   10,11-dihydro-12-epi-LTB4 + ATP + CoA => 10,11-dihydro-LTB4-CoA + AMP + PPi  (peroxisome)
   Genes: ACSL4 or ACSL3 or SLC27A2 or ACSL1 or ACSL6 or ACSL5
   Evidence: PMID 9784915
   MetaNetX MNXR103911 Closed in the default model.

27. RE3452C
   3 arachidonate + 5 H+ + 5 O2- => 3 12-peroxy-(5Z,8Z,10E,14Z)-eicosatetraenoate + 4 H2O  (cytosol)
   Evidence: PMID 2123555

28. RE3490C, EC 3.1.2.2
   15(S)-HPETE => 15(S)-HEPE + H2O  (cytosol)
   Evidence: PMID 11034610
   MetaNetX MNXR103924 Closed in the default model.

29. Formation of 15-Keto-Prostaglandin F2A, EC 1.1.1.141, 1.1.1.196
   NAD+ + prostaglandin F2alpha <=> H+ + NADH + 15-Keto-Prostaglandin F2A  (cytosol)
   Genes: HPGD
   Evidence: PMID 21962087

30. Formation of Thromboxane B2
   H2O + thromboxane A2 <=> thromboxane B2  (cytosol)
   Evidence: PMID 21962087
   MetaNetX MNXR104982

Genes: ALOX12B, DHRS4, CBR1, CBR3, GGT5, GGT1, GGTLC2, GGT7, GGT2P, GGTLC1, GGT6, LTC4S, CYP2F1, CYP4F8, CYP4F12, PTGS2, PTGS1, PTGDS, HPGDS, PTGES3, PTGES2, PTGES, ACSL4, ACSL3, ACSL1, ACSL6, ACSL5, SLC27A2, CYP4F22, CYP4F2, CYP4F3, HPGD

Subsystem: Eicosanoid metabolism